Lactobacillus gasseri 224-1 (Tjmoutinho/Lactobacillus): Pantothenate and CoA biosynthesis
Organism: Lactobacillus gasseri
9 reactions and 5 genes.
The model file names no subsystems; reactions are grouped by the subsystem or pathway that their identifiers have in BiGG, VMH, KEGG or MetaCyc, so a group may be only a fragment of its pathway.

- ATP + PAN <=> ADP + H+ + 4-phosphopantothenate in the cytosol. ATP:pantothenate 4'-phosphotransferase (EC 2.7.1.33), encoded by 679196_._3_._peg_._2166 or 679196_._3_._peg_._2166.
- CTP + L-Cysteine + 4-phosphopantothenate => PPi + CMP + 2 H+ + (R)-4'-Phosphopantothenoyl-L-cysteine in the cytosol. (R)-4'-Phosphopantothenate:L-cysteine ligase (EC 6.3.2.5), encoded by 679196_._3_._peg_._829 or 679196_._3_._peg_._830.
- ATP + N-Pantothenoylcysteine <=> ADP + H+ + (R)-4'-Phosphopantothenoyl-L-cysteine in the cytosol. ATP:pantothenate 4'-phosphotransferase (EC 2.7.1.33), encoded by 679196_._3_._peg_._2166.
- H+ + (R)-4'-Phosphopantothenoyl-L-cysteine => CO2 + Phosphopantetheine in the cytosol. N-[(R)-4'-Phosphopantothenoyl]-L-cysteine carboxy-lyase (EC 4.1.1.36), encoded by (679196_._3_._peg_._829 or 679196_._3_._peg_._830) and (679196_._3_._peg_._829 or 679196_._3_._peg_._830).
- ATP + Phosphopantetheine <=> PPi + Dephospho-CoA in the cytosol. ATP:pantetheine-4'-phosphate adenylyltransferase (EC 2.7.7.3), encoded by 679196_._3_._peg_._1010.
- ATP + Dephospho-CoA => ADP + CoA + H+ in the cytosol. ATP:dephospho-CoA 3'-phosphotransferase (EC 2.7.1.24), encoded by 679196_._3_._peg_._593.
- ATP + Pantetheine <=> ADP + H+ + Phosphopantetheine in the cytosol. ATP:pantothenate 4'-phosphotransferase (EC 2.7.1.33, 2.7.1.34), encoded by 679196_._3_._peg_._2166.
- ATP + L-Cysteine + 4-phosphopantothenate => PPi + AMP + 2 H+ + (R)-4'-Phosphopantothenoyl-L-cysteine in the cytosol. (R)-4'-Phosphopantothenate:L-cysteine ligase (EC 6.3.2.5, 6.3.2.51), encoded by 679196_._3_._peg_._829 or 679196_._3_._peg_._830.
- CoA + apo-ACP => Adenosine 3-5-bisphosphate + ACP in the cytosol. CoA:apo-[acyl-carrier-protein] pantetheinephosphotransferase (EC 2.7.8.-, 2.7.8.7), no gene assigned.